One subsystem of AGORA2 Salmonella enterica subsp enterica serovar Agona str 08 A 05, a genome-scale metabolic model of Salmonella enterica subsp enterica serovar Agona str 08 A 05, version 2.01: 5 reactions and 4 genes.

1. GD1b synthase
   CMP-N-acetyl-beta-neuraminate(2-) + ganglioside GM1 <=> CMP + GD1b + proton  (cytosol)
   Genes: SA08_RS08895 or WP_000348074.1

2. GD2 synthase
   N-Acetyl-D-galactosaminyl-1,4-beta-N-acetylneuraminyl-2,3-alpha-D- galactosyl-1,4-beta-D-glucosylceramide + CMP-N-acetyl-beta-neuraminate(2-) <=> CMP + GD2 + proton  (cytosol)
   Genes: SA08_RS08895 or WP_000348074.1

3. GQ1 synthase
   CMP-N-acetyl-beta-neuraminate(2-) + GT1a <=> CMP + GQ1 + proton  (cytosol)
   Genes: SA08_RS08895 or WP_000348074.1

4. GT1b synthase
   CMP-N-acetyl-beta-neuraminate(2-) + N-acetylneuraminosyl-D-galactosyl-N-acetyl-D-galactosaminyl-(N-acetylneuraminosyl)-D-galactosyl-D-glucosylceramide dianion <=> CMP + GT1b + proton  (cytosol)
   Genes: SA08_RS08895 or WP_000348074.1

5. Sialidase, Cytosol (Neu2)
   GT1b + Water => N-acetylneuraminate + GD1b  (cytosol)
   Genes: WP_000871527.1 or SA08_RS13975

Genes: SA08_RS08895, WP_000348074.1, WP_000871527.1, SA08_RS13975

Subsystem: O-glycan degradation